# Cardiolipin Biosynthesis CL(18:1(11Z)/22:6(4Z,7Z,10Z,13Z,16Z,19Z)/18:1(9Z)/22:6(4Z,7Z,10Z,13Z,16Z,19Z)) (SMP0094332, PW095353)

Organism: Rattus norvegicus
Category: Metabolic

## Description
Cardiolipin (CL) is an important component of the inner mitochondrial membrane where it constitutes about 20% of the total lipid composition. It is essential for the optimal function of numerous enzymes that are involved in mitochondrial energy metabolism (Wikipedia). Cardiolipin biosynthesis occurs mainly in the mitochondria, but there also exists an alternative synthesis route for CDP-diacylglycerol that takes place in the endoplasmic reticulum. This second route may supplement this pathway. All membrane-localized enzymes are coloured dark green in the image. First, dihydroxyacetone phosphate (or glycerone phosphate) from glycolysis is used by the cytosolic enzyme glycerol-3-phosphate dehydrogenase [NAD(+)] to synthesize sn-glycerol 3-phosphate. Second, the mitochondrial outer membrane enzyme glycerol-3-phosphate acyltransferase esterifies an acyl-group to the sn-1 position of sn-glycerol 3-phosphate to form 1-acyl-sn-glycerol 3-phosphate (lysophosphatidic acid or LPA). Third, the enzyme 1-acyl-sn-glycerol-3-phosphate acyltransferase converts LPA into phosphatidic acid (PA or 1,2-diacyl-sn-glycerol 3-phosphate) by esterifying an acyl-group to the sn-2 position of the glycerol backbone. PA is then transferred to the inner mitochondrial membrane to continue cardiolipin synthesis. Fourth, magnesium-dependent phosphatidate cytidylyltransferase catalyzes the conversion of PA into CDP-diacylglycerol. Fifth, CDP-diacylglycerol--glycerol-3-phosphate 3-phosphatidyltransferase synthesizes phosphatidylglycerophosphate (PGP). Sixth, phosphatidylglycerophosphatase and protein-tyrosine phosphatase dephosphorylates PGP to form phosphatidylglycerol (PG). Last, cardiolipin synthase catalyzes the synthesis of cardiolipin by transferring a phosphatidyl group from a second CDP-diacylglycerol to PG. It requires a divalent metal cation cofactor.

## Steps
1. NADH + Dihydroxyacetone phosphate + Hydrogen Ion => NAD + Glycerol 3-phosphate; catalyst: Glycerol-3-phosphate dehydrogenase [NAD(+)], cytoplasmic (Gpd1l)
2. Glycerol 3-phosphate + cis-Vaccenoyl-CoA => Coenzyme A + LPA(18:1(11Z)/0:0); catalyst: Glycerol-3-phosphate acyltransferase 2, mitochondrial (Gpat2)
3. Docosahexaenoyl-CoA + LPA(18:1(11Z)/0:0) => Coenzyme A + PA(18:1(11Z)/22:6(4Z,7Z,10Z,13Z,16Z,19Z)); catalyst: 1-acylglycerol-3-phosphate O-acyltransferase 1
4. Transport: PA(18:1(11Z)/22:6(4Z,7Z,10Z,13Z,16Z,19Z)) [Mitochondrial Outer Membrane] => PA(18:1(11Z)/22:6(4Z,7Z,10Z,13Z,16Z,19Z)) [Mitochondrial Inner Membrane]
5. Cytidine triphosphate + PA(18:1(11Z)/22:6(4Z,7Z,10Z,13Z,16Z,19Z)) => CDP-DG(18:1(11Z)/22:6(4Z,7Z,10Z,13Z,16Z,19Z)) + Pyrophosphate; catalyst: Phosphatidate cytidylyltransferase (Cds2); EC 2.7.7.41
6. CDP-DG(18:1(11Z)/22:6(4Z,7Z,10Z,13Z,16Z,19Z)) + Glycerol 3-phosphate => Cytidine monophosphate + PGP(18:1(11Z)/22:6(4Z,7Z,10Z,13Z,16Z,19Z)); catalyst: CDP-diacylglycerol--glycerol-3-phosphate 3-phosphatidyltransferase (Pgs1); EC 2.7.8.5
7. Water + PGP(18:1(11Z)/22:6(4Z,7Z,10Z,13Z,16Z,19Z)) => Phosphate + PG(18:1(11Z)/22:6(4Z,7Z,10Z,13Z,16Z,19Z)); catalyst: Phosphatidylglycerophosphatase and protein-tyrosine phosphatase 1 (Ptpmt1)
8. CDP-DG(18:1(9Z)/22:6(4Z,7Z,10Z,13Z,16Z,19Z)) + PG(18:1(11Z)/22:6(4Z,7Z,10Z,13Z,16Z,19Z)) => Cytidine monophosphate + CL(18:1(11Z)/22:6(4Z,7Z,10Z,13Z,16Z,19Z)/18:1(9Z)/22:6(4Z,7Z,10Z,13Z,16Z,19Z)); catalyst: Cardiolipin synthase (CMP-forming) (Crls1)

## Linked pathways
Glycolysis via Dihydroxyacetone phosphate

## Proteins
Phosphatidate cytidylyltransferase (Cds2, G3V8W2); Phosphatidylglycerophosphatase and protein-tyrosine phosphatase 1 (Ptpmt1, G3V7B6); CDP-diacylglycerol--glycerol-3-phosphate 3-phosphatidyltransferase (Pgs1, D4A5W8); Cardiolipin synthase (CMP-forming) (Crls1, Q5U2V5); Glycerol-3-phosphate dehydrogenase [NAD(+)] (Gpd1l, D3ZAP9); Glycerol-3-phosphate acyltransferase 2, mitochondrial (Gpat2, D3ZI76); 1-acylglycerol-3-phosphate O-acyltransferase 1

## Metabolites
CDP-DG(18:1(11Z)/22:6(4Z,7Z,10Z,13Z,16Z,19Z)); CDP-DG(18:1(9Z)/22:6(4Z,7Z,10Z,13Z,16Z,19Z)); CL(18:1(11Z)/22:6(4Z,7Z,10Z,13Z,16Z,19Z)/18:1(9Z)/22:6(4Z,7Z,10Z,13Z,16Z,19Z)); Coenzyme A; Cytidine monophosphate; Cytidine triphosphate; Dihydroxyacetone phosphate; Docosahexaenoyl-CoA; Glycerol 3-phosphate; Hydrogen Ion; LPA(18:1(11Z)/0:0); NAD; NADH; PA(18:1(11Z)/22:6(4Z,7Z,10Z,13Z,16Z,19Z)); PG(18:1(11Z)/22:6(4Z,7Z,10Z,13Z,16Z,19Z)); PGP(18:1(11Z)/22:6(4Z,7Z,10Z,13Z,16Z,19Z)); Phosphate; Pyrophosphate; Water; cis-Vaccenoyl-CoA